A KEGG organism pathway
Organism: Streptococcus pneumoniae Hungary19A 6 (serotype 19A) (Prokaryotes > Bacteria > Bacilli > Streptococcus)
The steps and any description are KEGG's general ones. This genome's genes are matched to them by orthology.

Reactions:
- 1-Hydroxymethylnaphthalene => 1-Naphthaldehyde. 1-Hydroxymethylnaphthalene + NAD+ <=> 1-Naphthaldehyde + NADH + H+ (R06917, EC 1.1.1.1). Catalysed by acetaldehyde dehydrogenase / alcohol dehydrogenase: SPH_2179; alcohol dehydrogenase, propanol-preferring: SPH_0401.
- (2-Naphthyl)methanol => 2-Naphthaldehyde. (2-Naphthyl)methanol + NAD+ <=> 2-Naphthaldehyde + NADH + H+ (R06927, EC 1.1.1.1). Catalysed by acetaldehyde dehydrogenase / alcohol dehydrogenase: SPH_2179; alcohol dehydrogenase, propanol-preferring: SPH_0401.

This pathway is Naphthalene degradation - Streptococcus pneumoniae Hungary19A 6 (serotype 19A).
KEGG pathway spv00626
Class: Metabolism > Xenobiotics biodegradation and metabolism
